# Biosynthesis of amino acids - Acinetobacter pittii
KEGG pathway acc01230
Organism: Acinetobacter pittii (Prokaryotes > Bacteria > other Gammaproteobacteria > Acinetobacter)
The steps and any description are KEGG's general ones. This genome's genes are matched to them by orthology.
Class: Pathway map

Valine/isoleucine biosynthesis, pyruvate => valine / 2-oxobutanoate => isoleucine (module M00019, complete in this genome):
Step 1: Pyruvate => (S)-2-Acetolactate. (S)-2-Acetolactate + CO2 <=> 2 Pyruvate (R00226, EC 2.2.1.6). Catalysed by acetolactate synthase I/II/III large subunit: BDGL_000235, ilvI (BDGL_003453); acetolactate synthase I/III small subunit: ilvH (BDGL_003454).
Step 2: (S)-2-Acetolactate <=> 3-Hydroxy-3-methyl-2-oxobutanoic acid (R05071, EC 1.1.1.86). Catalysed by ketol-acid reductoisomerase: ilvC (BDGL_003455).
Step 3: 3-Hydroxy-3-methyl-2-oxobutanoic acid => (R)-2,3-Dihydroxy-3-methylbutanoate. (R)-2,3-Dihydroxy-3-methylbutanoate + NADP+ <=> 3-Hydroxy-3-methyl-2-oxobutanoic acid + NADPH + H+ (R04440, EC 1.1.1.86). Catalysed by ketol-acid reductoisomerase: ilvC.
Alternative to steps 2-3: (S)-2-Acetolactate => (R)-2,3-Dihydroxy-3-methylbutanoate. (R)-2,3-Dihydroxy-3-methylbutanoate + NADP+ <=> (S)-2-Acetolactate + NADPH + H+ (R04439, EC 1.1.1.86). Catalysed by ketol-acid reductoisomerase: ilvC.
Step 4: (R)-2,3-Dihydroxy-3-methylbutanoate => 3-Methyl-2-oxobutanoic acid. (R)-2,3-Dihydroxy-3-methylbutanoate <=> 3-Methyl-2-oxobutanoic acid + H2O (R04441, EC 4.2.1.9). Catalysed by dihydroxy-acid dehydratase: ilvD1 (BDGL_002927).
Step 5: 3-Methyl-2-oxobutanoic acid <=> L-Valine. L-Valine + 2-Oxoglutarate <=> 3-Methyl-2-oxobutanoic acid + L-Glutamate (R01214, EC 2.6.1.42). Catalysed by branched-chain amino acid aminotransferase: ilvE (BDGL_002369).
Step 6: New starting compound: 2-Oxobutanoate => (S)-2-Aceto-2-hydroxybutanoate. Pyruvate + 2-Oxobutanoate <=> (S)-2-Aceto-2-hydroxybutanoate + CO2 (R08648, EC 2.2.1.6). Catalysed by acetolactate synthase I/II/III large subunit: BDGL_000235, ilvI; acetolactate synthase I/III small subunit: ilvH.
Step 7: (S)-2-Aceto-2-hydroxybutanoate <=> (R)-3-Hydroxy-3-methyl-2-oxopentanoate (R05069, EC 1.1.1.86). Catalysed by ketol-acid reductoisomerase: ilvC.
Step 8: (R)-3-Hydroxy-3-methyl-2-oxopentanoate => (R)-2,3-Dihydroxy-3-methylpentanoate. (R)-2,3-Dihydroxy-3-methylpentanoate + NADP+ <=> (R)-3-Hydroxy-3-methyl-2-oxopentanoate + NADPH + H+ (R05068, EC 1.1.1.86). Catalysed by ketol-acid reductoisomerase: ilvC.
Step 9: (R)-2,3-Dihydroxy-3-methylpentanoate => (S)-3-Methyl-2-oxopentanoic acid. (R)-2,3-Dihydroxy-3-methylpentanoate <=> (S)-3-Methyl-2-oxopentanoic acid + H2O (R05070, EC 4.2.1.9). Catalysed by dihydroxy-acid dehydratase: ilvD1.
Step 10: (S)-3-Methyl-2-oxopentanoic acid <=> L-Isoleucine. L-Isoleucine + 2-Oxoglutarate <=> (S)-3-Methyl-2-oxopentanoic acid + L-Glutamate (R02199, EC 2.6.1.42). Catalysed by branched-chain amino acid aminotransferase: ilvE.

Lysine biosynthesis, succinyl-DAP pathway, aspartate => lysine (module M00016, complete in this genome):
Step 1: L-Aspartate => 4-Phospho-L-aspartate. ATP + L-Aspartate <=> ADP + 4-Phospho-L-aspartate (R00480, EC 2.7.2.4). Catalysed by aspartate kinase: lysC (BDGL_000425).
Step 2: 4-Phospho-L-aspartate => L-Aspartate 4-semialdehyde. L-Aspartate 4-semialdehyde + Orthophosphate + NADP+ <=> 4-Phospho-L-aspartate + NADPH + H+ (R02291, EC 1.2.1.11). Catalysed by aspartate-semialdehyde dehydrogenase: asd (BDGL_003339).
Step 3: L-Aspartate 4-semialdehyde => (2S,4S)-4-Hydroxy-2,3,4,5-tetrahydrodipicolinate. L-Aspartate 4-semialdehyde + Pyruvate <=> (2S,4S)-4-Hydroxy-2,3,4,5-tetrahydrodipicolinate + H2O (R10147, EC 4.3.3.7). Catalysed by 4-hydroxy-tetrahydrodipicolinate synthase: dapA (BDGL_000187), dapA (BDGL_002891), dapA1 (BDGL_003125).
Step 4: (2S,4S)-4-Hydroxy-2,3,4,5-tetrahydrodipicolinate => 2,3,4,5-Tetrahydrodipicolinate. 2,3,4,5-Tetrahydrodipicolinate + NAD+ + H2O <=> (2S,4S)-4-Hydroxy-2,3,4,5-tetrahydrodipicolinate + NADH + H+ (R04198, EC 1.17.1.8). Catalysed by 4-hydroxy-tetrahydrodipicolinate reductase: dapB (BDGL_002915). Alternatively: 2,3,4,5-Tetrahydrodipicolinate + NADP+ + H2O <=> (2S,4S)-4-Hydroxy-2,3,4,5-tetrahydrodipicolinate + NADPH + H+ (R04199, EC 1.17.1.8). Catalysed by 4-hydroxy-tetrahydrodipicolinate reductase: dapB.
Step 5: 2,3,4,5-Tetrahydrodipicolinate => N-Succinyl-2-L-amino-6-oxoheptanedioate. Succinyl-CoA + 2,3,4,5-Tetrahydrodipicolinate + H2O <=> CoA + N-Succinyl-2-L-amino-6-oxoheptanedioate (R04365, EC 2.3.1.117). Catalysed by 2,3,4,5-tetrahydropyridine-2,6-dicarboxylate N-succinyltransferase: dapD (BDGL_002007).
Step 6: N-Succinyl-2-L-amino-6-oxoheptanedioate => N-Succinyl-LL-2,6-diaminoheptanedioate. N-Succinyl-LL-2,6-diaminoheptanedioate + 2-Oxoglutarate <=> N-Succinyl-2-L-amino-6-oxoheptanedioate + L-Glutamate (R04475, EC 2.6.1.17). Catalysed by acetylornithine/N-succinyldiaminopimelate aminotransferase: argD (BDGL_001416); N-succinyldiaminopimelate aminotransferase: dapL (BDGL_000854).
Step 7: N-Succinyl-LL-2,6-diaminoheptanedioate => LL-2,6-Diaminoheptanedioate. N-Succinyl-LL-2,6-diaminoheptanedioate + H2O <=> Succinate + LL-2,6-Diaminoheptanedioate (R02734, EC 3.5.1.18). Catalysed by succinyl-diaminopimelate desuccinylase: dapE (BDGL_002260).
Step 8: LL-2,6-Diaminoheptanedioate <=> meso-2,6-Diaminoheptanedioate (R02735, EC 5.1.1.7). Catalysed by diaminopimelate epimerase: dapF (BDGL_002065).
Step 9: meso-2,6-Diaminoheptanedioate => L-Lysine. meso-2,6-Diaminoheptanedioate <=> L-Lysine + CO2 (R00451, EC 4.1.1.20). Catalysed by diaminopimelate decarboxylase: lysA (BDGL_002066).

Shikimate pathway, phosphoenolpyruvate + erythrose-4P => chorismate (module M00022, complete in this genome):
Step 1: Phosphoenolpyruvate + D-Erythrose 4-phosphate => 2-Dehydro-3-deoxy-D-arabino-heptonate 7-phosphate. Phosphoenolpyruvate + D-Erythrose 4-phosphate + H2O <=> 2-Dehydro-3-deoxy-D-arabino-heptonate 7-phosphate + Orthophosphate (R01826, EC 2.5.1.54). Catalysed by 3-deoxy-7-phosphoheptulonate synthase: aroF (BDGL_001023), aroF (BDGL_001388).
Step 2: 2-Dehydro-3-deoxy-D-arabino-heptonate 7-phosphate => 3-Dehydroquinate. 2-Dehydro-3-deoxy-D-arabino-heptonate 7-phosphate <=> 3-Dehydroquinate + Orthophosphate (R03083, EC 4.2.3.4). Catalysed by 3-dehydroquinate synthase: aroB (BDGL_002655).
Step 3: 3-Dehydroquinate => 3-Dehydroshikimate. 3-Dehydroquinate <=> 3-Dehydroshikimate + H2O (R03084, EC 4.2.1.10). Catalysed by 3-dehydroquinate dehydratase I: quiB (BDGL_001362); 3-dehydroquinate dehydratase II: aroQ (BDGL_001505).
Step 4: 3-Dehydroshikimate => Shikimate. Shikimate + NADP+ <=> 3-Dehydroshikimate + NADPH + H+ (R02413, EC 1.1.1.25). Catalysed by shikimate dehydrogenase: aroE (BDGL_002572).
Step 5: Shikimate => Shikimate 3-phosphate. ATP + Shikimate <=> ADP + Shikimate 3-phosphate (R02412, EC 2.7.1.71). Catalysed by shikimate kinase: aroK (BDGL_002656).
Step 6: Shikimate 3-phosphate => 5-O-(1-Carboxyvinyl)-3-phosphoshikimate. Phosphoenolpyruvate + Shikimate 3-phosphate <=> Orthophosphate + 5-O-(1-Carboxyvinyl)-3-phosphoshikimate (R03460, EC 2.5.1.19). Catalysed by cyclohexadieny/prephenate dehydrogenase / 3-phosphoshikimate 1-carboxyvinyltransferase: aroA (BDGL_001767).
Step 7: 5-O-(1-Carboxyvinyl)-3-phosphoshikimate => Chorismate. 5-O-(1-Carboxyvinyl)-3-phosphoshikimate <=> Chorismate + Orthophosphate (R01714, EC 4.2.3.5). Catalysed by chorismate synthase: aroC (BDGL_001055).

Histidine biosynthesis, PRPP => histidine (module M00026, complete in this genome):
Step 1: 5-Phospho-alpha-D-ribose 1-diphosphate => 1-(5-Phospho-D-ribosyl)-ATP. 1-(5-Phospho-D-ribosyl)-ATP + Diphosphate <=> ATP + 5-Phospho-alpha-D-ribose 1-diphosphate (R01071, EC 2.4.2.17). Catalysed by ATP phosphoribosyltransferase: hisG (BDGL_003535); ATP phosphoribosyltransferase regulatory subunit: hisZ (BDGL_000428).
Step 2: 1-(5-Phospho-D-ribosyl)-ATP => Phosphoribosyl-AMP. 1-(5-Phospho-D-ribosyl)-ATP + H2O <=> Phosphoribosyl-AMP + Diphosphate (R04035, EC 3.6.1.31). Catalysed by phosphoribosyl-AMP cyclohydrolase / phosphoribosyl-ATP pyrophosphohydrolase: hisIE (BDGL_003256).
Step 3: Phosphoribosyl-AMP => 5-(5-Phospho-D-ribosylaminoformimino)-1-(5-phosphoribosyl)-imidazole-4-carboxamide. Phosphoribosyl-AMP + H2O <=> 5-(5-Phospho-D-ribosylaminoformimino)-1-(5-phosphoribosyl)-imidazole-4-carboxamide (R04037, EC 3.5.4.19). Catalysed by phosphoribosyl-AMP cyclohydrolase / phosphoribosyl-ATP pyrophosphohydrolase: hisIE.
Step 4: 5-(5-Phospho-D-ribosylaminoformimino)-1-(5-phosphoribosyl)-imidazole-4-carboxamide <=> N-(5'-Phospho-D-1'-ribulosylformimino)-5-amino-1-(5''-phospho-D-ribosyl)-4-imidazolecarboxamide (R04640, EC 5.3.1.16). Catalysed by phosphoribosylformimino-5-aminoimidazole carboxamide ribotide isomerase: hisA (BDGL_002703).
Step 5: N-(5'-Phospho-D-1'-ribulosylformimino)-5-amino-1-(5''-phospho-D-ribosyl)-4-imidazolecarboxamide => D-erythro-1-(Imidazol-4-yl)glycerol 3-phosphate. N-(5'-Phospho-D-1'-ribulosylformimino)-5-amino-1-(5''-phospho-D-ribosyl)-4-imidazolecarboxamide + L-Glutamine <=> D-erythro-1-(Imidazol-4-yl)glycerol 3-phosphate + 1-(5'-Phosphoribosyl)-5-amino-4-imidazolecarboxamide + L-Glutamate (R04558, EC 4.3.2.10). Catalysed by imidazole glycerol-phosphate synthase subunit HisF: hisF (BDGL_002710); imidazole glycerol-phosphate synthase subunit HisH: hisH (BDGL_002700).
Step 6: D-erythro-1-(Imidazol-4-yl)glycerol 3-phosphate => 3-(Imidazol-4-yl)-2-oxopropyl phosphate. D-erythro-1-(Imidazol-4-yl)glycerol 3-phosphate <=> 3-(Imidazol-4-yl)-2-oxopropyl phosphate + H2O (R03457, EC 4.2.1.19). Catalysed by imidazoleglycerol-phosphate dehydratase: hisB (BDGL_002699).
Step 7: 3-(Imidazol-4-yl)-2-oxopropyl phosphate => L-Histidinol phosphate. L-Histidinol phosphate + 2-Oxoglutarate <=> 3-(Imidazol-4-yl)-2-oxopropyl phosphate + L-Glutamate (R03243, EC 2.6.1.9). Catalysed by histidinol-phosphate aminotransferase: hisC (BDGL_003537).
Step 8: L-Histidinol phosphate => L-Histidinol. Reaction R03013. No gene is listed for this step.
Step 9: L-Histidinol => L-Histidinal. L-Histidinol + NAD+ <=> L-Histidinal + NADH + H+ (R03012, EC 1.1.1.23). Catalysed by histidinol dehydrogenase: hisD (BDGL_003536).
Step 10: L-Histidinal => L-Histidine. L-Histidinal + H2O + NAD+ <=> L-Histidine + NADH + H+ (R01163, EC 1.1.1.23). Catalysed by histidinol dehydrogenase: hisD.

Tryptophan biosynthesis, chorismate => tryptophan (module M00023, complete in this genome):
Step 1: Chorismate => Anthranilate. Chorismate + Ammonia <=> Anthranilate + Pyruvate + H2O (R00985, EC 4.1.3.27). Catalysed by anthranilate synthase component I: trpE (BDGL_003184); anthranilate synthase component II: trpG (BDGL_001844). Alternatively: Chorismate + L-Glutamine <=> Anthranilate + Pyruvate + L-Glutamate (R00986, EC 4.1.3.27). Catalysed by anthranilate synthase component I: trpE; anthranilate synthase component II: trpG.
Step 2: Anthranilate => N-(5-Phospho-D-ribosyl)anthranilate. N-(5-Phospho-D-ribosyl)anthranilate + Diphosphate <=> Anthranilate + 5-Phospho-alpha-D-ribose 1-diphosphate (R01073, EC 2.4.2.18). Catalysed by anthranilate phosphoribosyltransferase: trpD (BDGL_001847).
Step 3: N-(5-Phospho-D-ribosyl)anthranilate <=> 1-(2-Carboxyphenylamino)-1-deoxy-D-ribulose 5-phosphate (R03509, EC 5.3.1.24). Catalysed by phosphoribosylanthranilate isomerase: trpF (BDGL_002336).
Step 4: 1-(2-Carboxyphenylamino)-1-deoxy-D-ribulose 5-phosphate => Indoleglycerol phosphate. 1-(2-Carboxyphenylamino)-1-deoxy-D-ribulose 5-phosphate <=> Indoleglycerol phosphate + CO2 + H2O (R03508, EC 4.1.1.48). Catalysed by indole-3-glycerol phosphate synthase: trpC (BDGL_001848).
Step 5: Indoleglycerol phosphate => L-Tryptophan. L-Serine + Indoleglycerol phosphate <=> L-Tryptophan + D-Glyceraldehyde 3-phosphate + H2O (R02722, EC 4.2.1.20). Catalysed by tryptophan synthase alpha chain: trpA (BDGL_002330); tryptophan synthase beta chain: trpB2 (BDGL_001053), trpB (BDGL_002335).

Threonine biosynthesis, aspartate => homoserine => threonine (module M00018, complete in this genome):
Step 1: L-Aspartate => 4-Phospho-L-aspartate. Reaction R00480 (lysC), as in step 1 of module M00016.
Step 2: 4-Phospho-L-aspartate => L-Aspartate 4-semialdehyde. Reaction R02291 (asd), as in step 2 of module M00016.
Step 3: L-Aspartate 4-semialdehyde => L-Homoserine. L-Homoserine + NAD+ <=> L-Aspartate 4-semialdehyde + NADH + H+ (R01773, EC 1.1.1.3). Catalysed by homoserine dehydrogenase: hom (BDGL_001073), hom (BDGL_003150). Alternatively: L-Homoserine + NADP+ <=> L-Aspartate 4-semialdehyde + NADPH + H+ (R01775, EC 1.1.1.3). Catalysed by homoserine dehydrogenase: hom.
Step 4: L-Homoserine => O-Phospho-L-homoserine. ATP + L-Homoserine <=> ADP + O-Phospho-L-homoserine (R01771, EC 2.7.1.39). Catalysed by phosphoserine / homoserine phosphotransferase: thrH (BDGL_002226); homoserine kinase type II: thrB (BDGL_002709).
Step 5: O-Phospho-L-homoserine => L-Threonine. O-Phospho-L-homoserine + H2O <=> L-Threonine + Orthophosphate (R01466, EC 4.2.3.1). Catalysed by threonine synthase: thrC (BDGL_003149).

Ornithine biosynthesis, glutamate => ornithine (module M00028, complete in this genome):
Step 1: L-Glutamate => N-Acetyl-L-glutamate. Acetyl-CoA + L-Glutamate <=> CoA + N-Acetyl-L-glutamate (R00259, EC 2.3.1.1). Catalysed by glutamate N-acetyltransferase / amino-acid N-acetyltransferase: argJ (BDGL_003562); amino-acid N-acetyltransferase: argA (BDGL_002948).
Step 2: N-Acetyl-L-glutamate => N-Acetyl-L-glutamate 5-phosphate. ATP + N-Acetyl-L-glutamate <=> ADP + N-Acetyl-L-glutamate 5-phosphate (R02649, EC 2.7.2.8). Catalysed by acetylglutamate kinase: argB (BDGL_000152).
Step 3: N-Acetyl-L-glutamate 5-phosphate => N-Acetyl-L-glutamate 5-semialdehyde. N-Acetyl-L-glutamate 5-semialdehyde + Orthophosphate + NADP+ <=> N-Acetyl-L-glutamate 5-phosphate + NADPH + H+ (R03443, EC 1.2.1.38). Catalysed by N-acetyl-gamma-glutamyl-phosphate reductase: argC (BDGL_001393).
Step 4: N-Acetyl-L-glutamate 5-semialdehyde => N-Acetylornithine. N-Acetylornithine + 2-Oxoglutarate <=> N-Acetyl-L-glutamate 5-semialdehyde + L-Glutamate (R02283, EC 2.6.1.11). Catalysed by acetylornithine/N-succinyldiaminopimelate aminotransferase: argD.
Step 5: N-Acetylornithine => L-Ornithine. N-Acetylornithine + L-Glutamate <=> L-Ornithine + N-Acetyl-L-glutamate (R02282, EC 2.3.1.35). Catalysed by glutamate N-acetyltransferase / amino-acid N-acetyltransferase: argJ.

Pentose phosphate pathway, non-oxidative phase, fructose-6P => ribose-5P (module M00007, complete in this genome):
Step 1: D-Fructose 6-phosphate + D-Glyceraldehyde 3-phosphate <=> D-Erythrose 4-phosphate + D-Xylulose 5-phosphate (R01067, EC 2.2.1.1). Catalysed by transketolase: y4mO (BDGL_000248), y4mN (BDGL_000249), tktA (BDGL_000909).
Step 2: D-Erythrose 4-phosphate + D-Fructose 6-phosphate <=> Sedoheptulose 7-phosphate + D-Glyceraldehyde 3-phosphate. Sedoheptulose 7-phosphate + D-Glyceraldehyde 3-phosphate <=> D-Erythrose 4-phosphate + D-Fructose 6-phosphate (R08575, EC 2.2.1.2). Catalysed by transaldolase: tal (BDGL_001538).
Step 3: Sedoheptulose 7-phosphate + D-Glyceraldehyde 3-phosphate <=> D-Ribose 5-phosphate + D-Xylulose 5-phosphate (R01641, EC 2.2.1.1). Catalysed by transketolase: y4mO, y4mN, tktA.
Step 4: D-Xylulose 5-phosphate <=> D-Ribulose 5-phosphate. D-Ribulose 5-phosphate <=> D-Xylulose 5-phosphate (R01529, EC 5.1.3.1). Catalysed by ribulose-phosphate 3-epimerase: rpe (BDGL_003554).
Step 5: D-Ribulose 5-phosphate <=> D-Ribose 5-phosphate. D-Ribose 5-phosphate <=> D-Ribulose 5-phosphate (R01056, EC 5.3.1.6). Catalysed by ribose 5-phosphate isomerase A: rpiA (BDGL_001396).

Serine biosynthesis, glycerate-3P => serine (module M00020, complete in this genome):
Step 1: 3-Phospho-D-glycerate <=> 3-Phosphonooxypyruvate. 3-Phospho-D-glycerate + NAD+ <=> 3-Phosphonooxypyruvate + NADH + H+ (R01513, EC 1.1.1.95). Catalysed by D-3-phosphoglycerate dehydrogenase / 2-oxoglutarate reductase: pgdH (BDGL_001276), serA (BDGL_002617).
Step 2: 3-Phosphonooxypyruvate <=> O-Phospho-L-serine. O-Phospho-L-serine + 2-Oxoglutarate <=> 3-Phosphonooxypyruvate + L-Glutamate (R04173, EC 2.6.1.52). Catalysed by phosphoserine aminotransferase: serC (BDGL_002053).
Step 3: O-Phospho-L-serine => L-Serine. O-Phospho-L-serine + H2O <=> L-Serine + Orthophosphate (R00582, EC 3.1.3.3). Catalysed by phosphoserine phosphatase: serB (BDGL_002857); phosphoserine / homoserine phosphotransferase: thrH.

Phenylalanine biosynthesis, chorismate => phenylpyruvate => phenylalanine (module M00024, complete in this genome):
Step 1: Chorismate <=> Prephenate (R01715, EC 5.4.99.5). Catalysed by chorismate mutase: BDGL_001569; chorismate mutase / prephenate dehydratase: pheA (BDGL_001768).
Step 2: Prephenate => Phenylpyruvate. Prephenate <=> Phenylpyruvate + H2O + CO2 (R01373, EC 4.2.1.51). Catalysed by chorismate mutase / prephenate dehydratase: pheA.
Step 3: Phenylpyruvate => L-Phenylalanine. L-Phenylalanine + 2-Oxoglutarate <=> Phenylpyruvate + L-Glutamate (R00694, EC 2.6.1.1, 2.6.1.57, 2.6.1.9). Catalysed by aspartate aminotransferase: aspC (BDGL_001978); histidinol-phosphate aminotransferase: hisC; aromatic-amino-acid transaminase: tyrB (BDGL_002995).

Tyrosine biosynthesis, chorismate => arogenate => tyrosine (module M00040, complete in this genome):
Step 1: Chorismate => Prephenate. Reaction R01715 (BDGL_001569, pheA), as in step 1 of module M00024.
Step 2: Prephenate => L-Arogenate. Oxaloacetate + L-Arogenate <=> L-Aspartate + Prephenate (R01731, EC 2.6.1.57). Catalysed by aromatic-amino-acid transaminase: tyrB.
Step 3: L-Arogenate => L-Tyrosine. L-Arogenate + NAD+ <=> L-Tyrosine + CO2 + NADH + H+ (R00732, EC 1.3.1.43). Catalysed by cyclohexadieny/prephenate dehydrogenase / 3-phosphoshikimate 1-carboxyvinyltransferase: aroA.

Citrate cycle, first carbon oxidation, oxaloacetate => 2-oxoglutarate (module M00010, complete in this genome):
Step 1: Oxaloacetate + Acetyl-CoA => Citrate. Citrate + CoA <=> Acetyl-CoA + H2O + Oxaloacetate (R00351, EC 2.3.3.1, 2.3.3.5). Catalysed by citrate synthase: gltA (BDGL_002157); 2-methylcitrate synthase: prpC (BDGL_002999).
Step 2: Citrate => Isocitrate. Citrate <=> cis-Aconitate + H2O (R01325, EC 4.2.1.3). Catalysed by aconitate hydratase: acnA (BDGL_003463); aconitate hydratase 2 / 2-methylisocitrate dehydratase: acnB (BDGL_001615). Then: Isocitrate <=> cis-Aconitate + H2O (R01900, EC 4.2.1.3). Catalysed by aconitate hydratase: acnA; aconitate hydratase 2 / 2-methylisocitrate dehydratase: acnB. Alternatively: Citrate <=> Isocitrate (R01324, EC 4.2.1.3). Catalysed by aconitate hydratase: acnA; aconitate hydratase 2 / 2-methylisocitrate dehydratase: acnB.
Step 3: Isocitrate => 2-Oxoglutarate. Isocitrate + NADP+ <=> Oxalosuccinate + NADPH + H+ (R01899, EC 1.1.1.42). Catalysed by isocitrate dehydrogenase: icd (BDGL_001946), idh (BDGL_001948). Then: Oxalosuccinate <=> 2-Oxoglutarate + CO2 (R00268, EC 1.1.1.42). Catalysed by isocitrate dehydrogenase: icd, idh. Alternatively: Isocitrate + NADP+ <=> 2-Oxoglutarate + CO2 + NADPH + H+ (R00267, EC 1.1.1.42). Catalysed by isocitrate dehydrogenase: icd, idh.

Proline biosynthesis, glutamate => proline (module M00015, complete in this genome):
Step 1: L-Glutamate => L-Glutamyl 5-phosphate. ATP + L-Glutamate <=> ADP + L-Glutamyl 5-phosphate (R00239, EC 2.7.2.11). Catalysed by glutamate 5-kinase: proB (BDGL_001967).
Step 2: L-Glutamyl 5-phosphate => L-Glutamate 5-semialdehyde. L-Glutamate 5-semialdehyde + Orthophosphate + NADP+ <=> L-Glutamyl 5-phosphate + NADPH + H+ (R03313, EC 1.2.1.41). Catalysed by glutamate-5-semialdehyde dehydrogenase: proA (BDGL_003402).
Step 3: L-Glutamate 5-semialdehyde => (S)-1-Pyrroline-5-carboxylate. L-Glutamate 5-semialdehyde <=> (S)-1-Pyrroline-5-carboxylate + H2O (R03314). Non-enzymatic.
Step 4: (S)-1-Pyrroline-5-carboxylate => L-Proline. L-Proline + NADP+ <=> (S)-1-Pyrroline-5-carboxylate + NADPH + H+ (R01251, EC 1.5.1.2). Catalysed by pyrroline-5-carboxylate reductase: proC (BDGL_000497), proC (BDGL_003517).

Arginine biosynthesis, ornithine => arginine (module M00844, complete in this genome):
Step 1: Carbamoyl phosphate + L-Ornithine => L-Citrulline. Carbamoyl phosphate + L-Ornithine <=> Orthophosphate + L-Citrulline (R01398, EC 2.1.3.3). Catalysed by ornithine carbamoyltransferase: argF (BDGL_001465).
Step 2: L-Citrulline + L-Aspartate => N-(L-Arginino)succinate. ATP + L-Citrulline + L-Aspartate <=> AMP + Diphosphate + N-(L-Arginino)succinate (R01954, EC 6.3.4.5). Catalysed by argininosuccinate synthase: argG (BDGL_000347).
Step 3: N-(L-Arginino)succinate => L-Arginine + Fumarate. N-(L-Arginino)succinate <=> Fumarate + L-Arginine (R01086, EC 4.3.2.1). Catalysed by argininosuccinate lyase: argH (BDGL_003170).

Cysteine biosynthesis, serine => cysteine (module M00021, complete in this genome):
Step 1: L-Serine => O-Acetyl-L-serine. L-Serine + Acetyl-CoA <=> O-Acetyl-L-serine + CoA (R00586, EC 2.3.1.30). Catalysed by serine O-acetyltransferase: srpH (BDGL_000790), cysE (BDGL_000844).
Step 2: O-Acetyl-L-serine + Hydrogen sulfide => L-Cysteine. O-Acetyl-L-serine + Hydrogen sulfide <=> L-Cysteine + Acetate (R00897, EC 2.5.1.47). Catalysed by cysteine synthase: cysK (BDGL_003095).

Methionine biosynthesis, aspartate => homoserine => methionine (module M00017, partly present):
Step 1: L-Aspartate => 4-Phospho-L-aspartate. Reaction R00480 (lysC), as in step 1 of module M00016.
Step 2: 4-Phospho-L-aspartate => L-Aspartate 4-semialdehyde. Reaction R02291 (asd), as in step 2 of module M00016.
Step 3: L-Aspartate 4-semialdehyde => L-Homoserine. Reaction R01773 (hom), as in step 3 of module M00018. Alternatively: Reaction R01775 (hom), as in step 3 of module M00018.
Step 4: L-Homoserine => O-Succinyl-L-homoserine. Succinyl-CoA + L-Homoserine <=> CoA + O-Succinyl-L-homoserine (R01777, EC 2.3.1.46). Catalysed by homoserine O-acetyltransferase/O-succinyltransferase: metX (BDGL_003384).
Step 5: O-Succinyl-L-homoserine => L-Cystathionine. Reaction R03260. No gene is listed for this step.
Step 6: From the product of step 3: L-Homoserine => O-Phospho-L-homoserine. Reaction R01771 (thrH, thrB), as in step 4 of module M00018.
Step 7: O-Phospho-L-homoserine => L-Cystathionine. Reaction R13363. No gene is listed for this step.
Step 8: L-Cystathionine => L-Homocysteine. L-Cystathionine + H2O <=> L-Homocysteine + Ammonia + Pyruvate (R01286, EC 4.4.1.13). Catalysed by cysteine-S-conjugate beta-lyase: metC (BDGL_002544).
Step 9: L-Homocysteine => L-Methionine. 5-Methyltetrahydrofolate + L-Homocysteine <=> Tetrahydrofolate + L-Methionine (R00946, EC 2.1.1.13). Catalysed by 5-methyltetrahydrofolate--homocysteine methyltransferase: metH (BDGL_000251). Alternatively: 5-Methyltetrahydropteroyltri-L-glutamate + L-Homocysteine <=> Tetrahydropteroyltri-L-glutamate + L-Methionine (R04405, EC 2.1.1.14). Catalysed by 5-methyltetrahydropteroyltriglutamate--homocysteine methyltransferase: metE (BDGL_003590).

Glycolysis, core module involving three-carbon compounds (module M00002, partly present):
Step 1: Glycerone phosphate <=> D-Glyceraldehyde 3-phosphate. D-Glyceraldehyde 3-phosphate <=> Glycerone phosphate (R01015, EC 5.3.1.1). Catalysed by triosephosphate isomerase (TIM): tpiA (BDGL_003241).
Step 2: D-Glyceraldehyde 3-phosphate <=> 3-Phospho-D-glyceroyl phosphate. D-Glyceraldehyde 3-phosphate + Orthophosphate + NAD+ <=> 3-Phospho-D-glyceroyl phosphate + NADH + H+ (R01061, EC 1.2.1.12). Catalysed by glyceraldehyde 3-phosphate dehydrogenase (phosphorylating): epD (BDGL_000427), gap (BDGL_001971).
Step 3: 3-Phospho-D-glyceroyl phosphate <=> 3-Phospho-D-glycerate. ATP + 3-Phospho-D-glycerate <=> ADP + 3-Phospho-D-glyceroyl phosphate (R01512, EC 2.7.2.3). Catalysed by phosphoglycerate kinase: pgk (BDGL_000933).
Step 4: 3-Phospho-D-glycerate <=> 2-Phospho-D-glycerate. 2-Phospho-D-glycerate <=> 3-Phospho-D-glycerate (R01518, EC 5.4.2.12). Catalysed by 2,3-bisphosphoglycerate-independent phosphoglycerate mutase: gpmI (BDGL_003143).
Step 5: 2-Phospho-D-glycerate <=> Phosphoenolpyruvate. 2-Phospho-D-glycerate <=> Phosphoenolpyruvate + H2O (R00658, EC 4.2.1.11). Catalysed by enolase 1/2/3: eno (BDGL_001377).
Step 6: Phosphoenolpyruvate => Pyruvate. Reaction R00200. No gene is listed for this step.

Tyrosine biosynthesis, chorismate => HPP => tyrosine (module M00025, partly present):
Step 1: Chorismate => Prephenate. Reaction R01715 (BDGL_001569, pheA), as in step 1 of module M00024.
Step 2: Prephenate => 3-(4-Hydroxyphenyl)pyruvate. Prephenate + NAD+ <=> 3-(4-Hydroxyphenyl)pyruvate + CO2 + NADH + H+ (R01728, EC 1.3.1.12). Catalysed by cyclohexadieny/prephenate dehydrogenase / 3-phosphoshikimate 1-carboxyvinyltransferase: aroA.
Step 3: 3-(4-Hydroxyphenyl)pyruvate => L-Tyrosine. L-Tyrosine + 2-Oxoglutarate <=> 3-(4-Hydroxyphenyl)pyruvate + L-Glutamate (R00734, EC 2.6.1.1, 2.6.1.57, 2.6.1.9). Catalysed by aspartate aminotransferase: aspC; histidinol-phosphate aminotransferase: hisC; aromatic-amino-acid transaminase: tyrB.

Isoleucine biosynthesis, pyruvate => 2-oxobutanoate (module M00535, partly present):
Step 1: Pyruvate => (R)-2-Methylmalate. Reaction R07399. No gene is listed for this step.
Step 2: (R)-2-Methylmalate => 2-Methylmaleate. (R)-2-Methylmalate <=> 2-Methylmaleate + H2O (R03896, EC 4.2.1.35). Catalysed by 3-isopropylmalate/(R)-2-methylmalate dehydratase large subunit: leuC (BDGL_003327); 3-isopropylmalate/(R)-2-methylmalate dehydratase small subunit: leuD (BDGL_003328).
Step 3: 2-Methylmaleate => D-erythro-3-Methylmalate. 2-Methylmaleate + H2O <=> D-erythro-3-Methylmalate (R03898, EC 4.2.1.35). Catalysed by 3-isopropylmalate/(R)-2-methylmalate dehydratase large subunit: leuC; 3-isopropylmalate/(R)-2-methylmalate dehydratase small subunit: leuD.
Step 4: D-erythro-3-Methylmalate => 2-Oxobutanoate. 2-Oxobutanoate + CO2 + NADH + H+ <=> D-erythro-3-Methylmalate + NAD+ (R00994, EC 1.1.1.85). Catalysed by 3-isopropylmalate dehydrogenase: leuB (BDGL_003330).

Further reactions:
L-Threonine => 2-Oxobutanoate. L-Threonine <=> 2-Oxobutanoate + Ammonia (R00996, EC 4.3.1.19). Catalysed by threonine dehydratase: ilvA (BDGL_001397), tdcB (BDGL_002245).
L-Methionine => S-Adenosyl-L-methionine. Orthophosphate + Diphosphate + S-Adenosyl-L-methionine <=> ATP + L-Methionine + H2O (R00177, EC 2.5.1.6). Catalysed by S-adenosylmethionine synthetase: BDGL_000908.
S-Adenosyl-L-homocysteine => S-Ribosyl-L-homocysteine. S-Adenosyl-L-homocysteine + H2O <=> S-Ribosyl-L-homocysteine + Adenine (R00194, EC 3.2.2.9). Catalysed by adenosylhomocysteine nucleosidase: mtnN (BDGL_000050), mtnN (BDGL_002941).
D-Fructose 1,6-bisphosphate <=> D-Glyceraldehyde 3-phosphate. D-Fructose 1,6-bisphosphate <=> Glycerone phosphate + D-Glyceraldehyde 3-phosphate (R01068, EC 4.1.2.13). Catalysed by fructose-bisphosphate aldolase, class II: fba (BDGL_000935).
L-Arogenate => L-Phenylalanine. L-Arogenate <=> L-Phenylalanine + H2O + CO2 (R00691, EC 4.2.1.51). Catalysed by chorismate mutase / prephenate dehydratase: pheA.
D-Ribose 5-phosphate => 5-Phospho-alpha-D-ribose 1-diphosphate. ATP + D-Ribose 5-phosphate <=> AMP + 5-Phospho-alpha-D-ribose 1-diphosphate (R01049, EC 2.7.6.1). Catalysed by ribose-phosphate pyrophosphokinase: prs (BDGL_000100), prs (BDGL_001242).
L-Aspartate 4-semialdehyde => L-2,4-Diaminobutanoate. L-Glutamate + L-Aspartate 4-semialdehyde <=> 2-Oxoglutarate + L-2,4-Diaminobutanoate (R06977, EC 2.6.1.76). Catalysed by diaminobutyrate-2-oxoglutarate transaminase: dat (BDGL_001923).
3-Methyl-2-oxobutanoic acid => alpha-Isopropylmalate. alpha-Isopropylmalate + CoA <=> Acetyl-CoA + 3-Methyl-2-oxobutanoic acid + H2O (R01213, EC 2.3.3.13). Catalysed by 2-isopropylmalate synthase: leuA (BDGL_003385).
alpha-Isopropylmalate => (2R,3S)-3-Isopropylmalate. (2R,3S)-3-Isopropylmalate <=> alpha-Isopropylmalate (R10170, EC 4.2.1.33). Catalysed by 3-isopropylmalate/(R)-2-methylmalate dehydratase large subunit: leuC; 3-isopropylmalate/(R)-2-methylmalate dehydratase small subunit: leuD.
(2R,3S)-3-Isopropylmalate => 4-Methyl-2-oxopentanoate. (2R,3S)-3-Isopropylmalate + NAD+ <=> 4-Methyl-2-oxopentanoate + CO2 + NADH + H+ (R10052, EC 1.1.1.85). Catalysed by 3-isopropylmalate dehydrogenase: leuB.
L-Aspartate <=> Oxaloacetate. L-Aspartate + 2-Oxoglutarate <=> Oxaloacetate + L-Glutamate (R00355, EC 2.6.1.1). Catalysed by aspartate aminotransferase: aspC.
L-Aspartate => L-Alanine. L-Aspartate <=> L-Alanine + CO2 (R00397, EC 4.1.1.12). Catalysed by aspartate 4-decarboxylase: asdA (BDGL_001724).
L-Glutamate => L-Glutamine. ATP + L-Glutamate + Ammonia <=> ADP + Orthophosphate + L-Glutamine (R00253, EC 6.3.1.2). Catalysed by glutamine synthetase: glnA (BDGL_001841).
L-Glutamine => L-Glutamate. 2 L-Glutamate + NADP+ <=> L-Glutamine + 2-Oxoglutarate + NADPH + H+ (R00114, EC 1.4.1.13). Catalysed by glutamate synthase (NADPH) large chain: gltB (BDGL_002653); glutamate synthase (NADPH) small chain: gltD (BDGL_002652).
Glycine <=> L-Serine. 5,10-Methylenetetrahydrofolate + Glycine + H2O <=> Tetrahydrofolate + L-Serine (R00945, EC 2.1.2.1). Catalysed by glycine hydroxymethyltransferase: glyA (BDGL_001800).
L-Serine => Pyruvate. L-Serine <=> Pyruvate + Ammonia (R00220, EC 4.3.1.17, 4.3.1.19). Catalysed by L-serine dehydratase: sdaA (BDGL_000680); threonine dehydratase: ilvA, tdcB.
2-Oxoglutarate <=> L-Glutamate. L-Alanine + 2-Oxoglutarate <=> Pyruvate + L-Glutamate (R00258, EC 2.6.1.2). Catalysed by alanine-synthesizing transaminase: BDGL_000849.
(S)-1-Pyrroline-5-carboxylate => L-Proline. L-Proline + NAD+ <=> (S)-1-Pyrroline-5-carboxylate + NADH + H+ (R01248, EC 1.5.1.2). Catalysed by pyrroline-5-carboxylate reductase: proC.
O-Phospho-L-serine => L-Cysteine. O-Phospho-L-serine + Hydrogen sulfide <=> L-Cysteine + Orthophosphate (R07274, EC 2.5.1.47). Catalysed by cysteine synthase: cysK.
O-Acetyl-L-serine => S-Sulfo-L-cysteine. O-Acetyl-L-serine + Thiosulfate <=> S-Sulfo-L-cysteine + Acetate (R03132, EC 2.5.1.144). Catalysed by S-sulfo-L-cysteine synthase (O-acetyl-L-serine-dependent): cysM (BDGL_003483).
L-Histidinol => L-Histidine. L-Histidinol + 2 NAD+ + H2O <=> L-Histidine + 2 NADH + 2 H+ (R01158, EC 1.1.1.23). Catalysed by histidinol dehydrogenase: hisD.
L-Leucine <=> 4-Methyl-2-oxopentanoate. L-Leucine + 2-Oxoglutarate <=> 4-Methyl-2-oxopentanoate + L-Glutamate (R01090, EC 2.6.1.42). Catalysed by branched-chain amino acid aminotransferase: ilvE.

Modules complete in this genome:
Valine/isoleucine biosynthesis, pyruvate => valine / 2-oxobutanoate => isoleucine (M00019)
Serine biosynthesis, glycerate-3P => serine (M00020)
Cysteine biosynthesis, serine => cysteine (M00021)
Shikimate pathway, phosphoenolpyruvate + erythrose-4P => chorismate (M00022)
Tryptophan biosynthesis, chorismate => tryptophan (M00023)
Phenylalanine biosynthesis, chorismate => phenylpyruvate => phenylalanine (M00024)
Histidine biosynthesis, PRPP => histidine (M00026)
Ornithine biosynthesis, glutamate => ornithine (M00028)
Tyrosine biosynthesis, chorismate => arogenate => tyrosine (M00040)
Citrate cycle, first carbon oxidation, oxaloacetate => 2-oxoglutarate (M00010)
PRPP biosynthesis, ribose-5P => PRPP (M00005)
Pentose phosphate pathway, non-oxidative phase, fructose-6P => ribose-5P (M00007)
Proline biosynthesis, glutamate => proline (M00015)
Lysine biosynthesis, succinyl-DAP pathway, aspartate => lysine (M00016)
Threonine biosynthesis, aspartate => homoserine => threonine (M00018)
Isoleucine biosynthesis, threonine => 2-oxobutanoate => isoleucine (M00570)
Leucine biosynthesis, 2-oxoisovalerate => 2-oxoisocaproate (M00432)
Arginine biosynthesis, ornithine => arginine (M00844)
